One subsystem of Path2Models BMID000000141393, a genome-scale metabolic model of Acidobacterium capsulatum (strain ATCC 51196 / DSM 11244 / JCM 7670): 21 reactions and 23 genes.
The model assigns no subsystems; reactions are grouped by the KEGG pathway of their KEGG reaction, so a group may be only a fragment of its pathway. Arrows are two-way because the pipeline did not curate directions.

1. D-Ribulose-5-phosphate 3-epimerase, EC 5.1.3.1
   D-xylulose 5-phosphate(2-) <=> D-ribulose 5-phosphate(2-)  (intracellular)
   Genes: ACP_2585 or MetaCyc_GKF4_2533_MONOMER

2. ATP:D-ribulose 5-phosphotransferase, EC 2.7.1.16, 2.7.1.47
   H(+) + D-ribulose 5-phosphate(2-) + ADP <=> ATP + D-Ribulose  (intracellular)
   Genes: ACP_2787

3. L-ribulose-5-phosphate 4-epimerase, EC 5.1.3.4
   D-xylulose 5-phosphate(2-) <=> L-ribulose 5-phosphate(2-)  (intracellular)
   Genes: ACP_2791 or MetaCyc_GKF4_751_MONOMER or MetaCyc_GKF4_2738_MONOMER

4. ATP:L-ribulose 5-phosphotransferase, EC 2.7.1.16
   H(+) + ADP + L-ribulose 5-phosphate(2-) <=> L-Ribulose + ATP  (intracellular)
   Genes: ACP_2787

5. L-ribulose-5-phosphate 3-epimerase, EC 5.-.-.-, 5.1.3.1, 5.1.3.22
   L-xylulose 5-phosphate(2-) <=> L-ribulose 5-phosphate(2-)  (intracellular)

6. ATP:D-xylulose 5-phosphotransferase, EC 2.7.1.17
   H(+) + D-xylulose 5-phosphate(2-) + ADP <=> ATP + D-Xylulose  (intracellular)
   Genes: ACP_2774

7. UTP:alpha-D-glucose-1-phosphate uridylyltransferase, EC 2.7.7.9
   H(+) + diphosphate(3-) + UDP-D-glucose(2-) <=> H(+) + UTP (3-) + alpha-D-glucose 1-phosphate(2-)  (intracellular)
   Genes: ACP_2079 or MetaCyc_GKF4_2034_MONOMER

8. D-glucuronate aldose-ketose-isomerase, EC 5.3.1.12
   D-glucopyranuronate <=> D-fructuronate  (intracellular)
   Genes: ACP_2685

9. D-Galacturonate aldose-ketose-isomerase, EC 5.3.1.12
   D-Tagaturonate <=> alpha-D-galacturonate  (intracellular)
   Genes: ACP_2685

10. Poly(1,4-alpha-D-galacturonate) galacturonohydrolase, EC 3.2.1.15, 3.2.1.67
   H2O + Pectate <=> alpha-D-galacturonate + Pectate  (intracellular)
   Genes: ACP_2677

11. Poly(1,4-alpha-D-galacturonate) glycanohydrolase, EC 3.2.1.15
   H2O + Pectate <=> alpha-D,alpha-D-digalacturonate + Pectate  (intracellular)
   Genes: ACP_2677

12. 3-Dehydro-L-gulonate:NADP+ 2-oxidoreductase, EC 1.1.1.130
   H(+) + NADPH + 2,3-diketogulonate <=> NADP(+) + 3-dehydro-L-gulonate  (intracellular)
   Genes: ACP_1954

13. 3-Dehydro-L-gulonate:NAD+ 2-oxidoreductase, EC 1.1.1.130
   H(+) + NADH(2-) + 2,3-diketogulonate <=> 3-dehydro-L-gulonate + NAD(+)  (intracellular)
   Genes: ACP_1954 or MetaCyc_GKF4_1914_MONOMER

14. ATP:3-dehydro-L-gulonate 6-phosphotransferase, EC 2.7.1.53
   H(+) + 3-dehydro-L-gulonate 6-phosphate + ADP <=> ATP + 3-dehydro-L-gulonate  (intracellular)
   Genes: MetaCyc_GKF4_2722_MONOMER

15. UDP-glucose:NAD+ 6-oxidoreductase, EC 1.1.1.22
   H2O + UDP-D-glucose(2-) + 2 NAD(+) <=> 3 H(+) + 2 NADH(2-) + UDP-alpha-D-glucuronate(3-)  (intracellular)
   Genes: ACP_0750 or MetaCyc_GKF4_1460_MONOMER or MetaCyc_GKF4_734_MONOMER

16. 2-Dehydro-3-deoxy-D-gluconate:NAD+ 5-oxidoreductase, EC 1.1.1.125, 1.1.1.127
   H(+) + NADH(2-) + 3-deoxy-D-glycero-hexo-2,5-diulosonate <=> 2-dehydro-3-deoxy-D-gluconate + NAD(+)  (intracellular)
   Genes: ACP_2465

17. D-altronate hydro-lyase (2-dehydro-3-deoxy-D-gluconate-forming), EC 4.2.1.7
   H2O + 2-dehydro-3-deoxy-D-gluconate <=> D-altronate  (intracellular)
   Genes: ACP_3285 or MetaCyc_GKF4_3232_MONOMER

18. D-mannonate hydro-lyase, EC 4.2.1.8
   H2O + 2-dehydro-3-deoxy-D-gluconate <=> D-mannonate  (intracellular)

19. 2,5-dioxopentanoate:NADP+ 5-oxidoreductase, EC 1.2.1.-, 1.2.1.26, 1.2.1.3
   H2O + NADP(+) + 2,5-dioxopentanoate <=> 2 H(+) + 2-oxoglutarate + NADPH  (intracellular)
   Genes: ACP_1688 or ACP_3483

20. ATP:L-xylulose 1-phosphotransferase, EC 2.7.1.5
   ATP + L-Xylulose <=> ADP + L-Xylulose 1-phosphate  (intracellular)
   Genes: ACP_0559

21. 3-dehydro-L-gulonate-6-phosphate carboxy-lyase, EC 4.1.1.85
   H(+) + 3-dehydro-L-gulonate 6-phosphate <=> L-xylulose 5-phosphate(2-) + CO(2)  (intracellular)

Subsystem: Pentose and glucuronate interconversions